One subsystem of SRR9274614.asm1 (Gibbons-Lab/2021_microbiome_course_data), a genome-scale metabolic model of an organism or community that the file does not name: 8 reactions and 15 genes.
The model file names no subsystems; reactions are grouped by the subsystem or pathway that their identifiers have in BiGG, VMH, KEGG or MetaCyc, so a group may be only a fragment of its pathway.

reaction | equation | compartment | EC | gene rule | PMID
UDP N acetylglucosamine diphosphorylase | N-Acetyl-D-glucosamine 1-phosphate + H+ + UTP <-> Diphosphate + UDP-N-acetyl-D-galactosamine | cytosol | 2.7.7.23 | k141_29_3 | -
Glutamine synthetase | ATP + L-Glutamate + Ammonium -> ADP + L-Glutamine + H+ + Phosphate | cytosol | 6.3.1.2 | k141_42_145 or k141_90_16 | -
Glutaminase | L-Glutamine + H2O -> L-Glutamate + Ammonium | cytosol | 1.4.1.13, 1.4.7.1, 3.5.1.2, 3.5.1.38, 4.3.3.6, 6.3.4.2, 6.3.5.2, 6.3.5.4, 6.3.5.5 | k141_111_131 or k141_111_64 or k141_42_88 or k141_73_7 or k141_73_8 or (k141_37_16 and k141_37_17) | -
Glutamate Decarboxylase | L-Glutamate + H+ -> 4-Aminobutanoate + CO2 | cytosol | 4.1.1.15 | k141_41_61 | -
Glutamate dehydrogenase  NAD | L-Glutamate + H2O + NAD+ <-> 2-Oxoglutarate + H+ + NADH + Ammonium | cytosol | 1.4.1.2, 1.4.1.3, 1.4.1.4 | k141_133_27 | -
Glutamate dehydrogenase (NADP) | L-Glutamate + H2O + NADP+ <-> 2-Oxoglutarate + H+ + NADPH + Ammonium | cytosol | 1.4.1.13, 1.4.1.3, 1.4.1.4 | k141_133_27 or (k141_111_65 and k141_133_66) | -
Glutamate synthase  NADH2 | 2-Oxoglutarate + L-Glutamine + H+ + NADH -> 2 L-Glutamate + NAD+ | cytosol | 1.4.1.14 | k141_111_64 or k141_111_65 or k141_29_46 or (k141_111_64 and k141_111_65) | -
Glutamate synthase (NADPH) | 2-Oxoglutarate + L-Glutamine + H+ + NADPH -> 2 L-Glutamate + NADP+ | cytosol | 1.4.1.13 | k141_111_64 or k141_111_65 or k141_29_46 or (k141_111_64 and k141_111_65) or (k141_111_65 and k141_133_66) | -

Subsystem: Glutamate metabolism